UDP-N-acetylmuramoyl-pentapeptide biosynthesis III (meso-diaminopimelate containing) in an organism or community that the file does not name
Subsystem of output_orthofinder_from_HS (PaulineGHG/aucomana), a genome-scale metabolic model of an organism or community that the file does not name. It holds 6 reactions and 7 genes.

- 2 D-alanine + ATP → H+ + D-alanyl-D-alanine + phosphate + ADP in the cytosol. D-alanine--D-alanine ligase B, encoded by (c0487) or (c0110).
- UDP-N-acetyl-α-D-muramoyl-L-alanyl-γ-D-glutamyl-meso-2,6-diaminopimelate + ATP + D-alanyl-D-alanine → H+ + UDP-N-acetyl-α-D-muramoyl-L-alanyl-γ-D-glutamyl-meso-2,6-diaminopimeloyl-D-alanyl-D-alanine + phosphate + ADP in the cytosol. UDP-N-acetylmuramoyl-L-alanyl-D-glutamyl-meso-2,6-diaminopimelate ligase, encoded by c0104.
- UDP-N-acetyl-α-D-muramoyl-L-alanyl-D-glutamate + ATP + meso-diaminopimelate → UDP-N-acetyl-α-D-muramoyl-L-alanyl-γ-D-glutamyl-meso-2,6-diaminopimelate + phosphate + ADP + H+ in the cytosol. UDP-N-acetylmuramoylalanyl-D-glutamate--2, 6-diaminopimelate ligase, encoded by c0103.
- UDP-N-acetyl-α-D-glucosamine + phosphoenolpyruvate → UDP-N-acetyl-α-D-glucosamine-enolpyruvate + phosphate in the cytosol. UDP-N-acetylglucosamine 1-carboxyvinyltransferase, encoded by c3947.
- H+ + NADPH + UDP-N-acetyl-α-D-glucosamine-enolpyruvate → NADP+ + UDP-N-acetyl-α-D-muramate in the cytosol. UDP-N-acetylenolpyruvoylglucosamine reductase, encoded by c4931.
- L-alanine + ATP + UDP-N-acetyl-α-D-muramate → H+ + UDP-N-acetyl-α-D-muramoyl-L-alanine + phosphate + ADP in the cytosol. UDP-N-acetylmuramate--alanine ligase, encoded by c0109.

Genes: c0487, c0110, c0109, c0104, c0103, c3947, c4931